# Cardiolipin Biosynthesis CL(a-13:0/a-21:0/i-21:0/i-16:0) (SMP0044891, PW045795)

Organism: Homo sapiens
Category: Disease

## Description
Cardiolipin (CL) is an important component of the inner mitochondrial membrane where it constitutes about 20% of the total lipid composition. It is essential for the optimal function of numerous enzymes that are involved in mitochondrial energy metabolism. (Wikipedia) Cardiolipin biosynthesis occurs mainly in the mitochondria, but there also exists an alternative synthesis route for CDP-diacylglycerol that takes place in the endoplasmic reticulum. This second route may supplement this pathway. All membrane-localized enzymes are coloured dark green in the image. First, dihydroxyacetone phosphate (or glycerone phosphate) from glycolysis is used by the cytosolic enzyme glycerol-3-phosphate dehydrogenase [NAD(+)] to synthesize sn-glycerol 3-phosphate. Second, the mitochondrial outer membrane enzyme glycerol-3-phosphate acyltransferase esterifies an acyl-group to the sn-1 position of sn-glycerol 3-phosphate to form 1-acyl-sn-glycerol 3-phosphate (lysophosphatidic acid or LPA). Third, the enzyme 1-acyl-sn-glycerol-3-phosphate acyltransferase converts LPA into phosphatidic acid (PA or 1,2-diacyl-sn-glycerol 3-phosphate) by esterifying an acyl-group to the sn-2 position of the glycerol backbone. PA is then transferred to the inner mitochondrial membrane to continue cardiolipin synthesis. Fourth, magnesium-dependent phosphatidate cytidylyltransferase catalyzes the conversion of PA into CDP-diacylglycerol. Fifth, CDP-diacylglycerol--glycerol-3-phosphate 3-phosphatidyltransferase synthesizes phosphatidylglycerophosphate (PGP). Sixth, phosphatidylglycerophosphatase and protein-tyrosine phosphatase dephosphorylates PGP to form phosphatidylglycerol (PG). Last, cardiolipin synthase catalyzes the synthesis of cardiolipin by transferring a phosphatidyl group from a second CDP-diacylglycerol to PG. It requires a divalent metal cation cofactor. Newly synthesized cardiolipins undergo remodeling, a process carried out by the enzyme tafazzin. A mutated tafazzin gene disrupts this post-synthetic remodeling and causes Barth syndrome (BTHS), an X-linked human disease (PMID: 16973164). BTHS patients seem to lack acyl specificity and consequently, many potential cardiolipin species can exist (PMID: 16226238).

## Proteins
Phosphatidate cytidylyltransferase 2 (CDS2, O95674); Cardiolipin synthase (CRLS1, Q9UJA2); CDP-diacylglycerol--glycerol-3-phosphate 3-phosphatidyltransferase, mitochondrial (PGS1, Q32NB8); Glycerol-3-phosphate acyltransferase 1, mitochondrial (GPAM, Q9HCL2); Glycerol-3-phosphate dehydrogenase [NAD(+)], cytoplasmic (GPD1, P21695); Phosphatidylglycerophosphatase and protein-tyrosine phosphatase 1 (PTPMT1, Q8WUK0); 1-acyl-sn-glycerol-3-phosphate acyltransferase epsilon (AGPAT5, Q9NUQ2)

## Metabolites
Anteisoheneicosanoyl-CoA; Anteisotridecanoyl-CoA; CDP-DG(a-13:0/a-21:0); CDP-DG(i-21:0/i-16:0); CL(a-13:0/a-21:0/i-21:0/i-16:0); Coenzyme A; Cytidine monophosphate; Cytidine triphosphate; Dihydroxyacetone phosphate; Glycerol 3-phosphate; Hydrogen Ion; LPA(a-13:0/0:0); NAD; NADH; PA(a-13:0/a-21:0); PG(a-13:0/a-21:0); PGP(a-13:0/a-21:0); Phosphate; Pyrophosphate; Water

## Reactions and transport
1. NADH + Dihydroxyacetone phosphate + Hydrogen Ion => NAD + Glycerol 3-phosphate; enzyme: Glycerol-3-phosphate dehydrogenase [NAD(+)], cytoplasmic (GPD1)
2. Anteisotridecanoyl-CoA + Glycerol 3-phosphate => Coenzyme A + LPA(a-13:0/0:0); enzyme: Glycerol-3-phosphate acyltransferase 1, mitochondrial (GPAM)
3. Anteisoheneicosanoyl-CoA + LPA(a-13:0/0:0) => Coenzyme A + PA(a-13:0/a-21:0); enzyme: 1-acyl-sn-glycerol-3-phosphate acyltransferase epsilon (AGPAT5)
4. Cytidine triphosphate + PA(a-13:0/a-21:0) => CDP-DG(a-13:0/a-21:0) + Pyrophosphate; enzyme: Phosphatidate cytidylyltransferase 2 (CDS2); EC 2.7.7.41
5. CDP-DG(a-13:0/a-21:0) + Glycerol 3-phosphate => Cytidine monophosphate + PGP(a-13:0/a-21:0); enzyme: CDP-diacylglycerol--glycerol-3-phosphate 3-phosphatidyltransferase, mitochondrial (PGS1); EC 2.7.8.5
6. PGP(a-13:0/a-21:0) + Water => PG(a-13:0/a-21:0) + Phosphate; enzyme: Phosphatidylglycerophosphatase and protein-tyrosine phosphatase 1 (PTPMT1)
7. PG(a-13:0/a-21:0) + CDP-DG(i-21:0/i-16:0) => Cytidine monophosphate + CL(a-13:0/a-21:0/i-21:0/i-16:0); enzyme: Cardiolipin synthase (CRLS1)

## Linked pathways
Glycolysis via Dihydroxyacetone phosphate

## References
PMID 16678169, PMID 21173190, PMID 22409430, PMID 18238778, PMID 16460752, PMID 24549054, PMID 7772607, PMID 14702039, PMID 17974005